Galactose metabolism in an organism or community that the file does not name
Subsystem of SRR9222417.asm1 (Gibbons-Lab/2021_microbiome_course_data), a genome-scale metabolic model of an organism or community that the file does not name. It holds 7 reactions and 8 genes.
The model file names no subsystems; reactions are grouped by the subsystem or pathway that their identifiers have in BiGG, VMH, KEGG or MetaCyc, so a group may be only a fragment of its pathway.

1. Galactose-6-phosphate isomerase (GAL6PI)
   D-Galactose 6-phosphate ⇌ D-Tagatose 6-phosphate  (cytosol)
   Genes: k141_76_63

2. CT6PT
   CTP + D-Tagatose 6-phosphate → CDP + H+ + D-Tagatose 1,6-biphosphate  (cytosol)
   Genes: k141_12_11

3. IT6PT
   ITP + D-Tagatose 6-phosphate → H+ + IDP + D-Tagatose 1,6-biphosphate  (cytosol)
   Genes: k141_62_89 or k141_76_41

4. UT6PT
   D-Tagatose 6-phosphate + UTP → H+ + D-Tagatose 1,6-biphosphate + UDP  (cytosol)
   Genes: k141_12_11

5. Aldose 1-epimerase (galactose) (GALM2), EC 5.1.3.3
   Beta D-Galactose → D-Galactose  (cytosol)
   Genes: k141_0_224 or k141_0_277

6. Galactose 1 phosphate uridylyltransferase (GALT), EC 2.7.7.10, 2.7.7.64
   Alpha-D-Galactose 1-phosphate + H+ + UTP ⇌ Diphosphate + UDPgalactose  (cytosol)
   Genes: k141_0_221

7. Raffinose galactohydrolase (RAFGH), EC 3.2.1.22
   H2O + Raffinose → D-Galactose + Sucrose  (cytosol)
   Genes: k141_75_65